bin60.mdl (vicru93/Community-scale-metabolic-modelling-in-AD), a genome-scale metabolic model of an organism or community that the file does not name: subsystems with one or two reactions
The model file names no subsystems; reactions are grouped by the subsystem or pathway that their identifiers have in BiGG, VMH, KEGG or MetaCyc, so a group may be only a fragment of its pathway.

1. (S)-3-Hydroxybutanoyl-CoA:NADP+ oxidoreductase, EC 1.1.1.157
   NADPH + H+ + Acetoacetyl-CoA -> NADP + (S)-3-Hydroxybutyryl-CoA  (cytosol)
   Genes: bin60.fa_assembly.RAST.CDS.442 and bin60.fa_assembly.RAST.CDS.442_mRNA
2. Succinyl-CoA:3-oxoadipate CoA-transferase, EC 2.8.3.6
   5 H+ + Succinyl-CoA + 3-Oxoadipate <-> Succinate + 3-Oxoadipyl-CoA  (cytosol)
   Genes: bin60.fa_assembly.RAST.CDS.674 and bin60.fa_assembly.RAST.CDS.1653 and bin60.fa_assembly.RAST.CDS.1653_mRNA and bin60.fa_assembly.RAST.CDS.1654 and bin60.fa_assembly.RAST.CDS.1654_mRNA and bin60.fa_assembly.RAST.CDS.674_mRNA
Subsystem: Benzoate degradation

1. aminopeptidase, EC 3.4.13.18
   H2O + gly-asp-L <-> Glycine + L-Aspartate  (cytosol)
   Genes: (bin60.fa_assembly.RAST.CDS.1173_mRNA and bin60.fa_assembly.RAST.CDS.972 and bin60.fa_assembly.RAST.CDS.972_mRNA and bin60.fa_assembly.RAST.CDS.1173) or (bin60.fa_assembly.RAST.CDS.1455_mRNA and bin60.fa_assembly.RAST.CDS.1455) or bin60.fa_assembly.RAST.CDS.1658 or bin60.fa_assembly.RAST.CDS.1658
2. methionyl aminopeptidase
   H2O + gly-glu-L <-> L-Glutamate + Glycine  (cytosol)
   Genes: (bin60.fa_assembly.RAST.CDS.1173_mRNA and bin60.fa_assembly.RAST.CDS.972 and bin60.fa_assembly.RAST.CDS.972_mRNA and bin60.fa_assembly.RAST.CDS.1173) or (bin60.fa_assembly.RAST.CDS.1455_mRNA and bin60.fa_assembly.RAST.CDS.1455) or bin60.fa_assembly.RAST.CDS.1658 or bin60.fa_assembly.RAST.CDS.1658
Subsystem: Amino Acid Metabolism

1. UDP-glucose:NAD+ 6-oxidoreductase, EC 1.1.1.22
   H2O + 2 NAD + UDP-glucose <-> 2 NADH + 3 H+ + UDPglucuronate  (cytosol)
   Genes: bin60.fa_assembly.RAST.CDS.1442 and bin60.fa_assembly.RAST.CDS.1442_mRNA
Subsystem: Pentose and glucuronate interconversions

1. UDP-N-acetyl-D-mannosamine:N-acetyl-beta-D-glucosaminyldiphosphoundecaprenol beta-1,4-N-acetylmannosaminyltransferase, EC 2.4.1.187
   UDP-N-acetyl-D-mannosamine + Undecaprenyl diphospho N-acetyl-glucosamine <-> UDP + N-Acetyl-beta-D-mannosaminyl-1,4-N-acetyl-D- glucosaminyldiphosphoundecaprenol  (cytosol)
   Genes: bin60.fa_assembly.RAST.CDS.1707 and bin60.fa_assembly.RAST.CDS.52 and bin60.fa_assembly.RAST.CDS.52_mRNA and bin60.fa_assembly.RAST.CDS.1707_mRNA
Subsystem: poly(ribitol phosphate) wall teichoic acid biosynthesis I (B. subtilis)

1. Sedoheptulose 1,7-bisphosphate D-glyceraldehyde-3-phosphate-lyase, EC 4.1.2.-, 4.1.2.13
   Sedoheptulose 1,7-bisphosphate <-> Glycerone-phosphate + D-Erythrose4-phosphate  (cytosol)
   Genes: bin60.fa_assembly.RAST.CDS.89_mRNA and bin60.fa_assembly.RAST.CDS.89
2. D-Fructose 6-phosphate:D-glyceraldehyde-3-phosphate glycolaldehyde transferase, EC 2.2.1.1
   D-fructose-6-phosphate + Glyceraldehyde3-phosphate <-> D-Xylulose5-phosphate + D-Erythrose4-phosphate  (cytosol)
   Genes: (bin60.fa_assembly.RAST.CDS.1716_mRNA and bin60.fa_assembly.RAST.CDS.1716) or (bin60.fa_assembly.RAST.CDS.413 and bin60.fa_assembly.RAST.CDS.413_mRNA) or (bin60.fa_assembly.RAST.CDS.414_mRNA and bin60.fa_assembly.RAST.CDS.414)
Subsystem: Carbon fixation in photosynthetic organisms

1. Undecaprenyl-diphospho-N-acetylmuramoyl-(N-acetylglucosamine)-, EC 6.3.1.2
   ATP + NH3 + Undecaprenyl-diphospho-N-acetylmuramoyl-(N-acetylglucosamine)-L-alanyl-D-glutamyl-L-lysyl-D-alanyl-D-alanine -> ADP + Phosphate + H+ + Undecaprenyl-diphospho-N-acetylmuramoyl-(N-acetylglucosamine)-L-alanyl-D-glutaminyl-L-lysyl-D-alanyl-D-alanine  (cytosol)
   Genes: bin60.fa_assembly.RAST.CDS.211 and bin60.fa_assembly.RAST.CDS.211_mRNA
Subsystem: Peptidoglycan Metabolism

1. Acylamide aminohydrolase, EC 3.5.1.4
   H2O + Benzamide -> NH3 + Benzoate  (cytosol)
   Genes: bin60.fa_assembly.RAST.CDS.905 and bin60.fa_assembly.RAST.CDS.905_mRNA
2. 4-Nitrophenyl phosphate phosphohydrolase, EC 3.1.3.2, 3.1.3.41, 3.1.3.1
   H2O + 4-Nitrophenyl phosphate -> Phosphate + PNP  (cytosol)
   Genes: bin60.fa_assembly.RAST.CDS.1119_mRNA and bin60.fa_assembly.RAST.CDS.1119
Subsystem: Aminobenzoate degradation

1. guanylate kinase (GMP:dATP)
   H+ + dATP + GMP <-> GDP + dADP  (cytosol)
   Genes: bin60.fa_assembly.RAST.CDS.1439_mRNA and bin60.fa_assembly.RAST.CDS.1439
Subsystem: Purine and Pyrimidine Biosynthesis

1. murein D,D-carboxypeptidase (murein5p4p) (periplasm), EC 3.4.16.4
   H2O + two linked disacharide pentapeptide and tetrapeptide murein units (uncrosslinked, middle of chain) <-> D-Alanine + two linked disacharide tetrapeptide murein units (uncrosslinked, middle of chain)  (cytosol)
   Genes: bin60.fa_assembly.RAST.CDS.1346 and bin60.fa_assembly.RAST.CDS.1592_mRNA and bin60.fa_assembly.RAST.CDS.552_mRNA and bin60.fa_assembly.RAST.CDS.1592 and bin60.fa_assembly.RAST.CDS.552 and bin60.fa_assembly.RAST.CDS.1346_mRNA
2. murein D,D-carboxypeptidase (murein5px4p) (periplasm), EC 3.4.16.4
   H2O + two disacharide linked murein units, pentapeptide crosslinked tetrapeptide (A2pm->D-ala) (middle of chain) <-> D-Alanine + two disacharide linked murein units, tetrapeptide corsslinked tetrapeptide (A2pm->D-ala) (middle of chain)  (cytosol)
   Genes: bin60.fa_assembly.RAST.CDS.1346 and bin60.fa_assembly.RAST.CDS.1592_mRNA and bin60.fa_assembly.RAST.CDS.552_mRNA and bin60.fa_assembly.RAST.CDS.1592 and bin60.fa_assembly.RAST.CDS.552 and bin60.fa_assembly.RAST.CDS.1346_mRNA
Subsystem: Murein Biosynthesis

1. Superoxide:superoxide oxidoreductase, EC 1.15.1.1
   O2 + H2O2 -> 2 H+ + 2 O2-  (cytosol)
   Genes: bin60.fa_assembly.RAST.CDS.118_mRNA and bin60.fa_assembly.RAST.CDS.118
Subsystem: superoxide radicals degradation

1. ammonia:NAD+ oxidoreductase, EC 1.7.1.10, 1.7.99.1
   H2O + NAD + NH3 <-> NADH + 2 H+ + Hydroxylamine  (cytosol)
   Genes: bin60.fa_assembly.RAST.CDS.1520_mRNA and bin60.fa_assembly.RAST.CDS.1520
2. carbamate hydro-lyase, EC 4.2.1.104, 3.5.1.110
   2 H+ + Carbamate -> CO2 + NH3  (cytosol)
Subsystem: Nitrogen metabolism

1. NADH dehydrogenase (ubiquinone-8 & 3.5 protons), EC 1.6.5.3
   NADH [cytosol] + 4.5 H+ [cytosol] + Ubiquinone-8 [cytosol] -> NAD [cytosol] + 3.5 H+ [extracellular space] + Ubiquinol-8 [cytosol]
   Genes: bin60.fa_assembly.RAST.CDS.336_mRNA and bin60.fa_assembly.RAST.CDS.336
Subsystem: Oxidoreduction of electron transfer metabolites

1. acyl-CoA dehydrogenase (hexadecanoyl-CoA)
   NADH + H+ + (2E)-Hexadecenoyl-CoA -> NAD + Palmitoyl-CoA  (cytosol)
   Genes: bin60.fa_assembly.RAST.CDS.443 and bin60.fa_assembly.RAST.CDS.443_mRNA
Subsystem: Lipids

1. D-Fructose 1-phosphate D-glyceraldehyde-3-phosphate-lyase, EC 4.1.2.13
   D-fructose-1-phosphate <-> Glycerone-phosphate + D-Glyceraldehyde  (cytosol)
   Genes: bin60.fa_assembly.RAST.CDS.89_mRNA and bin60.fa_assembly.RAST.CDS.89
2. D-Mannose 6-phosphate 1,6-phosphomutase, EC 5.4.2.8
   D-mannose-6-phosphate <-> D-Mannose1-phosphate  (cytosol)
   Genes: bin60.fa_assembly.RAST.CDS.295
Subsystem: Fructose and mannose metabolism

1. fatty-acid--CoA ligase (hexadecenoate), peroxisomal
   ATP + CoA + hexadecenoate -> PPi + AMP + Hexadecenoyl-CoA  (cytosol)
   Genes: bin60.fa_assembly.RAST.CDS.562_mRNA and bin60.fa_assembly.RAST.CDS.562
2. fatty-acid--CoA ligase (octadecenoate)
   ATP + CoA + octadecenoate -> PPi + AMP + Octadecenoyl-CoA  (cytosol)
   Genes: bin60.fa_assembly.RAST.CDS.562_mRNA and bin60.fa_assembly.RAST.CDS.562
Subsystem: Fatty acid activation

1. glutathione gamma-glutamylaminopeptidase, EC 2.3.2.2, 3.4.19.13
   H2O + GSH -> L-Glutamate + Cys-Gly  (cytosol)
2. L-cysteinylglycine dipeptidase, EC 3.4.11.2, 3.4.13.-, 3.4.11.1, 3.4.13.18, 3.4.11.23
   H2O + Cys-Gly <-> Glycine + L-Cysteine  (cytosol)
   Genes: (bin60.fa_assembly.RAST.CDS.1455_mRNA and bin60.fa_assembly.RAST.CDS.1455) or (bin60.fa_assembly.RAST.CDS.105_mRNA and bin60.fa_assembly.RAST.CDS.105)
Subsystem: Glutathione metabolism

1. alanine racemase, EC 5.1.1.1
   L-Alanine <-> D-Alanine  (cytosol)
   Genes: bin60.fa_assembly.RAST.CDS.93_mRNA and bin60.fa_assembly.RAST.CDS.93
Subsystem: D-Alanine metabolism

1. Inorganic phosphate transporter, EC 2.A.20.-.-
   Phosphate [cytosol] + H+ [cytosol] -> Phosphate [extracellular space] + H+ [extracellular space]
   Genes: bin60.fa_assembly.RAST.CDS.967 and bin60.fa_assembly.RAST.CDS.967_mRNA
2. L-tryptophan transport in via proton symport, EC 2.A.3.1.-
   L-Tryptophan [extracellular space] + H+ [extracellular space] -> L-Tryptophan [cytosol] + H+ [cytosol]
Subsystem: Transport, Mitochondrial

1. O-Phospho-4-hydroxy-L-threonine phospho-lyase (adding water), EC 4.2.3.1
   H2O + 4-(Phosphonooxy)-threonine -> Phosphate + 4-Hydroxy-L-threonine  (cytosol)
   Genes: bin60.fa_assembly.RAST.CDS.1475 and bin60.fa_assembly.RAST.CDS.1475_mRNA
2. Pyridoxal 5-phosphate synthase
   L-Glutamine + Glyceraldehyde3-phosphate + D-Ribulose5-phosphate -> 3 H2O + Phosphate + Pyridoxal phosphate + L-Glutamate + H+  (cytosol)
   Genes: bin60.fa_assembly.RAST.CDS.1468_mRNA and bin60.fa_assembly.RAST.CDS.656_mRNA and bin60.fa_assembly.RAST.CDS.1469 and bin60.fa_assembly.RAST.CDS.656 and bin60.fa_assembly.RAST.CDS.1469_mRNA and bin60.fa_assembly.RAST.CDS.657 and bin60.fa_assembly.RAST.CDS.657_mRNA and bin60.fa_assembly.RAST.CDS.1468
Subsystem: Vitamin B6 metabolism

1. D-Ala-D-Ala dipeptidase, EC 3.4.17.14, 3.4.13.22
   H2O + Ala-Ala <-> 2 D-Alanine  (cytosol)
   Genes: bin60.fa_assembly.RAST.CDS.589_mRNA and bin60.fa_assembly.RAST.CDS.589
Subsystem: vancomycin resistance I

1. UDP-N-acetyl-D-glucosamine:undecaprenyl-phosphate N-acetyl-D-glucosamine phosphotransferase, EC 2.7.8.33
   UDP-N-acetylglucosamine + Undecaprenylphosphate <-> UMP + Undecaprenyl diphospho N-acetyl-glucosamine  (cytosol)
   Genes: bin60.fa_assembly.RAST.CDS.531_mRNA and bin60.fa_assembly.RAST.CDS.531
Subsystem: enterobacterial common antigen biosynthesis

1. Glycerone phosphate phosphohydrolase (alkaline optimum), EC 3.1.3.2, 3.1.3.1
   H2O + Glycerone-phosphate -> Phosphate + Glycerone  (cytosol)
   Genes: bin60.fa_assembly.RAST.CDS.1119_mRNA and bin60.fa_assembly.RAST.CDS.1119
Subsystem: Alternate Carbon Metabolism

1. trans-2-hexenoyl-CoA  reductase (NAD+), EC 1.3.1.44
   NADH + H+ + (2E)-Hexenoyl-CoA -> NAD + Hexanoyl-CoA  (cytosol)
   Genes: bin60.fa_assembly.RAST.CDS.443 and bin60.fa_assembly.RAST.CDS.443_mRNA
Subsystem: pyruvate fermentation to hexanol (engineered)

1. acyl-coenzyme A ligase, EC 6.2.1.3
   ATP + CoA + ocdca -> PPi + AMP + H+ + strcoa  (cytosol)
   Genes: bin60.fa_assembly.RAST.CDS.562_mRNA and bin60.fa_assembly.RAST.CDS.562
2. acyl-coenzyme A ligase, EC 6.2.1.3
   ATP + CoA + Myristic acid -> PPi + AMP + H+ + Myristoyl-CoA  (cytosol)
   Genes: bin60.fa_assembly.RAST.CDS.562_mRNA and bin60.fa_assembly.RAST.CDS.562
Subsystem: long-chain fatty acid activation

1. Glycerol:NAD+ oxidoreductase, EC 1.1.1.-, 1.1.1.1, 1.1.1.21, 1.1.1.72
   NAD + Glycerol <-> NADH + H+ + D-Glyceraldehyde  (cytosol)
   Genes: bin60.fa_assembly.RAST.CDS.331_mRNA and bin60.fa_assembly.RAST.CDS.1054_mRNA and bin60.fa_assembly.RAST.CDS.331 and bin60.fa_assembly.RAST.CDS.1272 and bin60.fa_assembly.RAST.CDS.1054
2. D-Glyceraldehyde:NAD+ oxidoreductase, EC 1.2.1.3
   H2O + NAD + D-Glyceraldehyde -> NADH + 2 H+ + Glycerate  (cytosol)
   Genes: bin60.fa_assembly.RAST.CDS.332 and bin60.fa_assembly.RAST.CDS.332_mRNA
Subsystem: Glycerolipid metabolism

1. epsilon-Caprolactone lactonohydrolase, EC 3.1.1.17, 3.1.1.-
   H2O + 2-Oxepanone <-> H+ + 6-Hydroxyhexanoate  (cytosol)
   Genes: bin60.fa_assembly.RAST.CDS.351 and bin60.fa_assembly.RAST.CDS.351_mRNA
Subsystem: Caprolactam degradation

1. AMID5, EC 3.5.1.4
   H2O + Acrylamide -> NH3 + Acrylate  (cytosol)
   Genes: bin60.fa_assembly.RAST.CDS.905 and bin60.fa_assembly.RAST.CDS.905_mRNA
Subsystem: Styrene degradation

1. adenylate kinase (Inorganic triphosphate)
   AMP + Triphosphate <-> ADP + PPi  (cytosol)
   Genes: bin60.fa_assembly.RAST.CDS.1172_mRNA and bin60.fa_assembly.RAST.CDS.1172
Subsystem: Nucleotide Metabolism

1. Acetamide amidohydrolase, EC 3.5.1.4
   H2O + Acetamide -> NH3 + Acetate  (cytosol)
   Genes: bin60.fa_assembly.RAST.CDS.905 and bin60.fa_assembly.RAST.CDS.905_mRNA
Subsystem: Other Amino Acid Metabolism

1. acyl-[acyl-carrier-protein] synthetase  (n-C10:0), EC 6.2.1.20
   ATP + Decanoate + ACP -> PPi + AMP + H+ + Decanoyl-ACP  (cytosol)
   Genes: bin60.fa_assembly.RAST.CDS.216 and bin60.fa_assembly.RAST.CDS.216_mRNA
Subsystem: 9-decynoate biosynthesis

1. Indole-3-acetamide amidohydrolase, EC 3.5.1.4
   H2O + Indole-3-acetamide -> NH3 + Indoleacetate  (cytosol)
   Genes: bin60.fa_assembly.RAST.CDS.905 and bin60.fa_assembly.RAST.CDS.905_mRNA
2. rxn02989
   2-Amino-3-carboxymuconate semialdehyde -> H2O + Quinolinate  (cytosol)
Subsystem: Tryptophan metabolism

1. ATP:Sedoheptulose 7-phosphate 1-phosphotransferase, EC 2.7.1.11
   ATP + Sedoheptulose7-phosphate -> ADP + H+ + Sedoheptulose 1,7-bisphosphate  (cytosol)
   Genes: bin60.fa_assembly.RAST.CDS.941 and bin60.fa_assembly.RAST.CDS.941_mRNA
Subsystem: sedoheptulose bisphosphate bypass

1. Nucleoside triphosphate pyrophosphorylase (dttp), EC 3.6.1.-
   H2O + TTP -> PPi + 2 H+ + dTMP  (cytosol)
   Genes: bin60.fa_assembly.RAST.CDS.1065 and bin60.fa_assembly.RAST.CDS.493_mRNA and bin60.fa_assembly.RAST.CDS.493
2. ATP aminohydrolase, EC 3.5.4.18
   H2O + ATP + H+ -> NH3 + ITP  (cytosol)
Subsystem: Nucleotide Salvage Pathway

1. (R)-2,3-Dihydroxy-3-methylbutanoate:NADP+ oxidoreductase (isomerizing), EC 1.1.1.86
   NADP + (2R)-2,3-dihydroxy-3-methylbutanoate <-> NADPH + H+ + (2S)-2-hydroxy-2-methyl-3-oxobutanoate  (cytosol)
   Genes: bin60.fa_assembly.RAST.CDS.305 and bin60.fa_assembly.RAST.CDS.305_mRNA
Subsystem: superpathway of branched chain amino acid biosynthesis

1. tungstate transport via ABC system (periplasm), EC 7.3.2.g
   H2O [cytosol] + ATP [cytosol] + tungstate [extracellular space] -> ADP [cytosol] + Phosphate [cytosol] + H+ [cytosol] + tungstate [cytosol]
   Genes: bin60.fa_assembly.RAST.CDS.1702 and bin60.fa_assembly.RAST.CDS.1118_mRNA and bin60.fa_assembly.RAST.CDS.721 and bin60.fa_assembly.RAST.CDS.1118 and bin60.fa_assembly.RAST.CDS.1702_mRNA and bin60.fa_assembly.RAST.CDS.720_mRNA and bin60.fa_assembly.RAST.CDS.720 and bin60.fa_assembly.RAST.CDS.721_mRNA
Subsystem: bis(tungstenpterin) cofactor biosynthesis

1. F(1)-ATPase, EC 3.6.3.14, 7.1.2.2
   ADP [cytosol] + Phosphate [cytosol] + 4 H+ [extracellular space] <-> H2O [cytosol] + ATP [cytosol] + 3 H+ [cytosol]
   Genes: bin60.fa_assembly.RAST.CDS.67_mRNA and bin60.fa_assembly.RAST.CDS.66_mRNA and bin60.fa_assembly.RAST.CDS.68 and bin60.fa_assembly.RAST.CDS.62_mRNA and bin60.fa_assembly.RAST.CDS.63_mRNA and bin60.fa_assembly.RAST.CDS.61_mRNA and bin60.fa_assembly.RAST.CDS.67 and bin60.fa_assembly.RAST.CDS.62 and bin60.fa_assembly.RAST.CDS.65 and bin60.fa_assembly.RAST.CDS.64_mRNA and bin60.fa_assembly.RAST.CDS.64 and bin60.fa_assembly.RAST.CDS.61 and bin60.fa_assembly.RAST.CDS.68_mRNA and bin60.fa_assembly.RAST.CDS.63 and bin60.fa_assembly.RAST.CDS.65_mRNA and bin60.fa_assembly.RAST.CDS.66
Subsystem: ATP biosynthesis

1. thiamin phosphate synthase, EC 2.5.1.3
   2 H+ + 4-Amino-2-methyl-5-diphosphomethylpyrimidine + (2R,5Z)-4-methyl-5-[2-(phosphonatooxy)ethylidene]-2,5-dihydro-1,3-thiazole-2-carboxylate -> CO2 + PPi + Thiamine phosphate  (cytosol)
   Genes: bin60.fa_assembly.RAST.CDS.1366 and bin60.fa_assembly.RAST.CDS.1366_mRNA
Subsystem: thiamine diphosphate biosynthesis I (E. coli)

1. 4 HPA 3-hydroxylase, EC 1.14.14.9
   O2 + 4-Hydroxyphenylacetate + FADH2 -> H2O + FAD + Homoprotocatechuate  (cytosol)
   Genes: bin60.fa_assembly.RAST.CDS.568_mRNA and bin60.fa_assembly.RAST.CDS.568
Subsystem: 4-hydroxyphenylacetate degradation

1. RXN-3443, EC 1.2.1.3
   H2O + NAD + Glyceraldehyde3-phosphate -> NADH + 2 H+ + 3-Phosphoglycerate  (cytosol)
   Genes: bin60.fa_assembly.RAST.CDS.332 and bin60.fa_assembly.RAST.CDS.332_mRNA
Subsystem: Entner-Doudoroff pathway III (semi-phosphorylative)

1. NADPH-thioredoxin reductase, EC 1.8.1.9
   NADP + Red-Thioredoxin <-> NADPH + H+ + Ox-Thioredoxin  (cytosol)
   Genes: bin60.fa_assembly.RAST.CDS.1423 and bin60.fa_assembly.RAST.CDS.1423_mRNA
Subsystem: thioredoxin pathway

1. cysteine:[ThiI sulfur-carrier protein]-L-cysteine sulfurtransferase desulfurase
   L-Cysteine + Sulfur-Carrier-Proteins-ThiI -> L-Alanine + C15812  (cytosol)
   Genes: bin60.fa_assembly.RAST.CDS.1573_mRNA and bin60.fa_assembly.RAST.CDS.112_mRNA and bin60.fa_assembly.RAST.CDS.112 and bin60.fa_assembly.RAST.CDS.1573
Subsystem: thiazole component of thiamine diphosphate biosynthesis I

1. H2Ot5
   H2O [extracellular space] <-> H2O [cytosol]
Subsystem: Transport, Peroxisomal

1. L-2-amino-3-oxobutanoate decarboxylation (spontaneous)
   H+ + L-2-Amino-acetoacetate -> CO2 + Aminoacetone  (cytosol)
Subsystem: aminopropanol phosphate biosynthesis II

1. RXN-8243
   H2O2 + 2-Oxo-6-aminocaproate -> H2O + CO2 + 5-Aminopentanoate  (cytosol)
Subsystem: L-lysine degradation VII

1. citrate hydroxymutase, EC 4.2.1.3
   Citrate -> Isocitrate  (cytosol)
Subsystem: Citric Acid Cycle

1. CoA transporter
   CoA [extracellular space] -> CoA [cytosol]
Subsystem: Transport, Nuclear

1. D-arabinose-5-phosphate aldose-ketose-isomerase, EC 5.3.1.13
   D-Ribulose5-phosphate -> D-Arabinose5-phosphate  (cytosol)
Subsystem: superpathway of (Kdo)2-lipid A biosynthesis

1. L-Aspartate-4-semialdehyde hydro-lyase (adding pyruvate and cyclizing), EC 4.2.1.52
   Pyruvate + L-Aspartate4-semialdehyde -> Dihydrodipicolinate + 2 H2O + H+  (cytosol)
Subsystem: L-lysine biosynthesis I

1. trans-hexaprenyltranstransferase, EC 2.5.1.30, 2.5.1.-
   all-trans-Hexaprenyl diphosphate + Isopentenyldiphosphate -> PPi + H+ + all-trans-Heptaprenyl diphosphate  (cytosol)
Subsystem: Teichoic acid biosynthesis

1. acyl-CoA:sn-glycerol-3-phosphate 1-O-acyltransferase, EC 2.3.1.15
   Glycerol-3-phosphate + strcoa -> CoA + 1-octadecanoyl-sn-glycerol 3-phosphate  (cytosol)
Subsystem: superpathway of phospholipid biosynthesis I (bacteria)

1. ATP:riboflavin 5'-phosphotransferase, EC 2.7.1.26
   ATP + Riboflavin -> FMN + ADP + H+  (cytosol)
2. ATP:FMN adenylyltransferase, EC 2.7.7.2
   ATP + FMN -> PPi + FAD  (cytosol)
Subsystem: Riboflavin metabolism

1. S-adenosyl-L-methionine:sarcosine N-methyltransferase, EC 2.1.1.156, 2.1.1.157, 2.1.1.-, 2.1.1.162
   S-Adenosyl-homocysteine + Dimethylglycine + H+ -> Sarcosine + S-Adenosyl-L-methionine  (cytosol)
Subsystem: glycine betaine biosynthesis IV (from glycine)

1. NADH dehydrogenase (demethylmenaquinone-8 & 2.8 protons), EC 1.6.5.3
   NAD [cytosol] + 2.8 H+ [extracellular space] + 2-Demethylmenaquinol 8 [cytosol] -> NADH [cytosol] + 3.8 H+ [cytosol] + 2-Demethylmenaquinone 8 [cytosol]
Subsystem: Oxidative Phosphorylation

1. Farnesyl diphosphate:Isopentenyl diphosphate farnesyl cistransferase, EC 2.5.1.-
   Isopentenyldiphosphate + Farnesyldiphosphate -> trans,trans,cis-Geranylgeranyl diphosphate + PPi + H+  (cytosol)
Subsystem: rubber biosynthesis

1. succinate:NAD+ oxidoreductase, EC 1.3.1.6
   NADH + H+ + Fumarate -> NAD + Succinate  (cytosol)
Subsystem: Carbon fixation pathways in prokaryotes

1. Adenosine 3',5'-bisphosphate 3'-phosphohydrolase, EC 3.1.3.7
   Adenosine 3-5-bisphosphate + H2O -> Phosphate + AMP  (cytosol)
Subsystem: Cysteine Metabolism